AGORA 1.03 Lactobacillus amylolyticus DSM 11664: Fatty acid oxidation
Organism: Lactobacillus amylolyticus DSM 11664
8 reactions and 4 genes.

1. acetyl-CoA C-acyltransferase (butanoyl-CoA) (r), EC 2.3.1.16, 2.3.1.9
   Acetyl-CoA + Butanoyl-CoA <-> 3-Oxohexanoyl-CoA + CoA  (cytosol)
   Genes: 585524.3.peg.1501 or 585524.3.peg.1501

2. acetyl-CoA C-acyltransferase (hexanoyl-CoA) (r), EC 2.3.1.9
   Acetyl-CoA + Hexanoyl-CoA (n-C6:0CoA) <-> 3-Oxooctanoyl-CoA + CoA  (cytosol)
   Genes: 585524.3.peg.1501

3. acetyl-CoA C-acyltransferase (octanoyl-CoA) (r), EC 2.3.1.16, 2.3.1.9
   Acetyl-CoA + Octanoyl-CoA (n-C8:0CoA) <-> 3-Oxodecanoyl-CoA + CoA  (cytosol)
   Genes: 585524.3.peg.1501

4. acetyl-CoA C-acyltransferase (decanoyl-CoA) (r), EC 2.3.1.9
   Acetyl-CoA + Decanoyl-CoA (n-C10:0CoA) <-> 3-Oxododecanoyl-CoA + CoA  (cytosol)
   Genes: 585524.3.peg.1501

5. acetyl-CoA C-acyltransferase (dodecanoyl-CoA) (r), EC 2.3.1.16, 2.3.1.9
   Acetyl-CoA + Dodecanoyl-CoA (n-C12:0CoA) <-> 3-Oxotetradecanoyl-CoA + CoA  (cytosol)
   Genes: 585524.3.peg.1501

6. acetyl-CoA C-acyltransferase (tetradecanoyl-CoA) (r), EC 2.3.1.155, 2.3.1.16, 2.3.1.9
   Acetyl-CoA + Tetradecanoyl-CoA (n-C14:0CoA) <-> 3-oxopalmitoyl-CoA(4-) + CoA  (cytosol)
   Genes: 585524.3.peg.1501

7. Acetyl Coenzyme A Acp Transacylase, EC 2.3.1.-, 2.3.1.179, 2.3.1.180
   acyl carrier protein + Acetyl-CoA <-> Acetyl-ACP + CoA  (cytosol)
   Genes: 585524.3.peg.200 and 585524.3.peg.204

8. Malonyl Coenzyme A-Acp Transacylase, EC 2.3.1.-, 2.3.1.0, 2.3.1.39
   acyl carrier protein + Malonyl-CoA <-> CoA + Malonyl-[acyl-carrier protein]  (cytosol)
   Genes: 585524.3.peg.202